Reactions with no subsystem in Clostridium tyrobutyricum UC7086 (part 2 of 3)
Subsystem of Clostridium_tyrobutyricum_UC7086_SEED_model (marcelo-nd/bacarena_DF), a genome-scale metabolic model of Clostridium tyrobutyricum UC7086. It holds 327 reactions and 236 genes.

- 12-methyl-3-hydroxy-tetra-decanoyl-ACP → 12-methyl-trans-tetra-dec-2-enoyl-ACP + H2O in the cytosol_0. 12-methyl-3-hydroxy-tetra-decanoyl-ACP hydro-lyase (EC 4.2.1.0), encoded by unknown gene.
- NADPH + H+ + 12-methyl-trans-tetra-dec-2-enoyl-ACP → 12-methyl-tetra-decanoyl-ACP + NADP in the cytosol_0. 12-methyl-trans-tetra-dec-2-enoyl-ACP:NADP+ oxidoreductase (A-specific) (EC 1.3.1.0), encoded by unknown gene.
- Malonyl-acyl-carrierprotein- + 12-methyl-tetra-decanoyl-ACP → CO2 + ACP + 14-methyl-3-oxo-hexa-decanoyl-ACP in the cytosol_0. 12-methyl-tetra-decanoyl-ACP:malonyl-[acyl-carrier-protein] C-acyltransferase (decarboxylating) (EC 2.3.1.0), encoded by (fig|1212547.3.peg.1031 or fig|1212547.3.peg.1775) and fig|1212547.3.peg.1035.
- NADPH + H+ + 14-methyl-3-oxo-hexa-decanoyl-ACP ⇌ NADP + 14-methyl-3-hydroxy-hexa-decanoyl-ACP in the cytosol_0. 14-methyl-3-oxo-hexa-decanoyl-ACP:NADP+ oxidoreductase (EC 1.1.1.0), encoded by fig|1212547.3.peg.532 or fig|1212547.3.peg.1124 or fig|1212547.3.peg.1034 or fig|1212547.3.peg.635 or fig|1212547.3.peg.1110.
- 14-methyl-3-hydroxy-hexa-decanoyl-ACP → 14-methyl-trans-hexa-dec-2-enoyl-ACP + H2O in the cytosol_0. 14-methyl-3-hydroxy-hexa-decanoyl-ACP hydro-lyase (EC 4.2.1.0), encoded by unknown gene.
- NADPH + 14-methyl-trans-hexa-dec-2-enoyl-ACP + H+ → NADP + 14-methyl-hexa-decanoyl-ACP in the cytosol_0. 14-methyl-trans-hexa-dec-2-enoyl-ACP:NADP+ oxidoreductase (A-specific) (EC 1.3.1.0), encoded by unknown gene.
- Citrate ⇌ Isocitrate in the cytosol_0. citrate hydroxymutase (EC 4.2.1.3), encoded by unknown genes and fig|1212547.3.peg.1069 and unknown gene.
- NAD + (S,S)-2,3-Butanediol ⇌ NADH + H+ + (S)-Acetoin in the cytosol_0. (S,S)-Butane-2,3-diol:NAD+ oxidoreductase, encoded by fig|1212547.3.peg.1138.
- → DNA replication in the cytosol_0. DNA replication, encoded by fig|1212547.3.peg.265 and (fig|1212547.3.peg.1634 or fig|1212547.3.peg.777) and unknown gene and fig|1212547.3.peg.894 and fig|1212547.3.peg.1562 and fig|1212547.3.peg.2250 and unknown gene and fig|1212547.3.peg.1614 and fig|1212547.3.peg.505 and fig|1212547.3.peg.2825 and fig|1212547.3.peg.2021 and fig|1212547.3.peg.220 and fig|1212547.3.peg.2917 and unknown gene and fig|1212547.3.peg.866 and fig|1212547.3.peg.1609 and fig|1212547.3.peg.1608 and fig|1212547.3.peg.236 and fig|1212547.3.peg.1613 and fig|1212547.3.peg.340 and fig|1212547.3.peg.341 and fig|1212547.3.peg.2251 and unknown gene.
- H2O + gly-asp-L ⇌ Glycine + L-Aspartate in the cytosol_0. aminopeptidase (EC 3.4.13.18), encoded by (fig|1212547.3.peg.47 or fig|1212547.3.peg.2624) or (fig|1212547.3.peg.605 or fig|1212547.3.peg.372) or fig|1212547.3.peg.616 or fig|1212547.3.peg.616.
- H2O + Gly-Phe ⇌ Glycine + L-Phenylalanine in the cytosol_0. Gly-Phe aminopeptidase (EC 3.4.11.2), encoded by (fig|1212547.3.peg.47 or fig|1212547.3.peg.2624) or (fig|1212547.3.peg.605 or fig|1212547.3.peg.372) or fig|1212547.3.peg.616 or fig|1212547.3.peg.616.
- H2O + L-alanylglycine ⇌ Glycine + L-Alanine in the cytosol_0. aminopeptidase (EC 3.4.13.18), encoded by (fig|1212547.3.peg.47 or fig|1212547.3.peg.2624) or (fig|1212547.3.peg.605 or fig|1212547.3.peg.372) or fig|1212547.3.peg.616 or fig|1212547.3.peg.616.
- H2O + Gly-Tyr ⇌ Glycine + L-Tyrosine in the cytosol_0. Gly-Try aminopeptidase (EC 3.4.11.2), encoded by (fig|1212547.3.peg.47 or fig|1212547.3.peg.2624) or (fig|1212547.3.peg.605 or fig|1212547.3.peg.372) or fig|1212547.3.peg.616 or fig|1212547.3.peg.616.
- H2O + Gly-Gln ⇌ Glycine + L-Glutamine in the cytosol_0. aminopeptidase (EC 3.4.13.18), encoded by (fig|1212547.3.peg.47 or fig|1212547.3.peg.2624) or (fig|1212547.3.peg.605 or fig|1212547.3.peg.372) or fig|1212547.3.peg.616 or fig|1212547.3.peg.616.
- H2O + Gly-Cys ⇌ Glycine + L-Cysteine in the cytosol_0. Gly-Cys aminopeptidase (EC 3.4.11.2), encoded by (fig|1212547.3.peg.2624 or fig|1212547.3.peg.47) or (fig|1212547.3.peg.372 or fig|1212547.3.peg.605) or fig|1212547.3.peg.616 or fig|1212547.3.peg.616.
- H2O + gly-glu-L ⇌ L-Glutamate + Glycine in the cytosol_0. methionyl aminopeptidase, encoded by (fig|1212547.3.peg.2624 or fig|1212547.3.peg.47) or (fig|1212547.3.peg.372 or fig|1212547.3.peg.605) or fig|1212547.3.peg.616 or fig|1212547.3.peg.616.
- ATP + L-Glutamate + 10-Formyltetrahydrofolate → ADP + Phosphate + H+ + 10-Formyl-THF-L-glutamate in the cytosol_0. 10-Formyltetrahydrofolate:L-glutamate ligase (ADP-forming) (EC 6.3.2.12, 6.3.2.17), encoded by fig|1212547.3.peg.817 and fig|1212547.3.peg.817.
- H2O + ala-L-glu-L ⇌ L-Glutamate + L-Alanine in the cytosol_0. methionyl aminopeptidase, encoded by (fig|1212547.3.peg.47 or fig|1212547.3.peg.2624) or (fig|1212547.3.peg.605 or fig|1212547.3.peg.372) or fig|1212547.3.peg.616 or fig|1212547.3.peg.616.
- 2-Oxoglutarate + 4-Hydroxy-L-glutamate ⇌ L-Glutamate + 4-Hydroxy-2-oxoglutarate in the cytosol_0. 4-Hydroxy-L-glutamate:2-oxoglutarate aminotransferase (EC 2.6.1.23), encoded by fig|1212547.3.peg.700 or fig|1212547.3.peg.2401 or fig|1212547.3.peg.2219 or fig|1212547.3.peg.1003 or fig|1212547.3.peg.2329 or fig|1212547.3.peg.2690 or fig|1212547.3.peg.182.
- ATP + L-Glutamate + H+ ⇌ ADP + L-Glutamyl 1-phosphate in the cytosol_0. ATP:L-glutamate 1-phosphotransferase (EC 2.7.2.13), encoded by fig|1212547.3.peg.2774.
- H2O + ala-L-Thr-L ⇌ L-Alanine + L-Threonine in the cytosol_0. methionyl aminopeptidase, encoded by (fig|1212547.3.peg.2624 or fig|1212547.3.peg.47) or (fig|1212547.3.peg.372 or fig|1212547.3.peg.605) or fig|1212547.3.peg.616 or fig|1212547.3.peg.616.
- H2O + Ala-Gln ⇌ L-Alanine + L-Glutamine in the cytosol_0. aminopeptidase (EC 3.4.13.18), encoded by (fig|1212547.3.peg.2624 or fig|1212547.3.peg.47) or (fig|1212547.3.peg.372 or fig|1212547.3.peg.605) or fig|1212547.3.peg.616 or fig|1212547.3.peg.616.
- H2O + ala-L-asp-L ⇌ L-Alanine + L-Aspartate in the cytosol_0. aminopeptidase (EC 3.4.13.18), encoded by (fig|1212547.3.peg.2624 or fig|1212547.3.peg.47) or (fig|1212547.3.peg.372 or fig|1212547.3.peg.605) or fig|1212547.3.peg.616 or fig|1212547.3.peg.616.
- H2O + Ala-His ⇌ L-Alanine + L-Histidine in the cytosol_0. aminopeptidase (EC 3.4.13.18), encoded by (fig|1212547.3.peg.2624 or fig|1212547.3.peg.47) or (fig|1212547.3.peg.372 or fig|1212547.3.peg.605) or fig|1212547.3.peg.616 or fig|1212547.3.peg.616.
- H2O + H+ + met-L-ala-L ⇌ L-Alanine + L-Methionine in the cytosol_0. methionyl aminopeptidase, encoded by (fig|1212547.3.peg.2624 or fig|1212547.3.peg.47) or (fig|1212547.3.peg.372 or fig|1212547.3.peg.605) or fig|1212547.3.peg.616 or fig|1212547.3.peg.616.
- H2O + Gly-Met ⇌ Glycine + L-Methionine in the cytosol_0. aminopeptidase (EC 3.4.13.18), encoded by (fig|1212547.3.peg.2624 or fig|1212547.3.peg.47) or (fig|1212547.3.peg.605 or fig|1212547.3.peg.372) or fig|1212547.3.peg.616 or fig|1212547.3.peg.616.
- H2O + Gly-Leu ⇌ Glycine + L-Leucine in the cytosol_0. Gly-Leu aminopeptidase (EC 3.4.11.2), encoded by (fig|1212547.3.peg.2624 or fig|1212547.3.peg.47) or (fig|1212547.3.peg.372 or fig|1212547.3.peg.605) or fig|1212547.3.peg.616 or fig|1212547.3.peg.616.
- H2O + Glycodeoxycholate ⇌ Glycine + Deoxycholate in the cytosol_0. Glycodeoxycholate amidohydrolase (EC 3.5.1.24), encoded by fig|1212547.3.peg.534 or fig|1212547.3.peg.2639 or fig|1212547.3.peg.1918 or fig|1212547.3.peg.1844 or fig|1212547.3.peg.285.
- H2O + gly-asn-L ⇌ Glycine + L-Asparagine in the cytosol_0. methionyl aminopeptidase, encoded by (fig|1212547.3.peg.2624 or fig|1212547.3.peg.47) or (fig|1212547.3.peg.372 or fig|1212547.3.peg.605) or fig|1212547.3.peg.616 or fig|1212547.3.peg.616.
- H2O + Taurodeoxycholate ⇌ Taurine + Deoxycholate in the cytosol_0. Taurodeoxycholate amidohydrolase (EC 3.5.1.24), encoded by fig|1212547.3.peg.2639 or fig|1212547.3.peg.534 or fig|1212547.3.peg.285 or fig|1212547.3.peg.1844 or fig|1212547.3.peg.1918.
- H2O + 2 NAD + L-Histidinol ⇌ 2 NADH + 3 H+ + L-Histidine in the cytosol_0. L-Histidinol:NAD+ oxidoreductase (EC 1.1.1.23), encoded by fig|1212547.3.peg.326.
- L-Glutamine + D-Glutamyl-peptide ⇌ NH3 + 5-L-Glutamyl-D-glutamyl-peptide in the cytosol_0. L-Glutamine:D-glutamyl-peptide 5-glutamyltransferase (EC 2.3.2.1), encoded by fig|1212547.3.peg.1259.
- ATP + L-Tyrosine + L-Cysteine + 1-deoxy-D-xylulose5-phosphate → H2O + CO2 + PPi + AMP + L-Alanine + 2 H+ + 4-Methyl-5--2-phosphoethyl-thiazole + 4-Hydroxy-benzylalcohol in the cytosol_0. thiazole phosphate synthesis, encoded by unknown genes and (fig|1212547.3.peg.2677 or fig|1212547.3.peg.1404) and fig|1212547.3.peg.2669.
- ATP + Guanidinoethyl methyl phosphate ⇌ ADP + H+ + N'-Phosphoguanidinoethyl methyl phosphate in the cytosol_0. ATP:guanidinoethyyl-methyl-phosphate phosphotransferase (EC 2.7.3.7), encoded by fig|1212547.3.peg.2743.
- H2O + ATP + GTP + Sulfate ⇌ Phosphate + PPi + GDP + H+ + APS in the cytosol_0. Sulfate adenyltransferase, encoded by fig|1212547.3.peg.664 and fig|1212547.3.peg.663.
- ATP + H+ + ribose-5-phosphate ⇌ ADP + Ribose 1,5-bisphosphate in the cytosol_0. ATP:D-ribose-5-phosphate 1-phosphotransferase (EC 2.7.1.18), encoded by fig|1212547.3.peg.1365.
- 24 UDP-glucose + Isopentadecanoyllipoteichoic acid (n=24), linked, unsubstituted ⇌ 24 UDP + Isopentadecanoyllipoteichoic acid (n=24), linked, glucose substituted in the cytosol_0. isopentadecanoyl-lipoteichoic acid synthesis (n=24), linked, glucose substituted (EC 2.4.1.52), encoded by fig|1212547.3.peg.2472.
- UDP-glucose + 1,2-Dianteisopentadecanoyl-sn-glycerol ⇌ UDP + Monoglucosyl-1,2 dianteisopentadecanoylglycerol in the cytosol_0. anteisopentadecanoyl-UDP-glucosyltransferase (monoglucosyl), encoded by fig|1212547.3.peg.1357.
- UDP-glucose + Monoglucosyl-1,2 dianteisopentadecanoylglycerol ⇌ UDP + Diglucosyl-1,2 dianteisopentadecanoylglycerol in the cytosol_0. anteisopentadecanoyl-UDP-glucosyltransferase (diglucosyl), encoded by fig|1212547.3.peg.1357.
- CMP-N-acetylneuraminate + GT1a ⇌ CMP + H+ + GQ1 in the cytosol_0. rxn03463 (EC 2.4.99.8), encoded by fig|1212547.3.peg.357.
- ATP + Nucleoside phosphate ⇌ ADP + NDP in the cytosol_0. ATP:nucleoside-phosphate phosphotransferase (EC 2.7.4.4), encoded by fig|1212547.3.peg.268.
- L-Serine + Homocysteine ⇌ H2O + Cystathionine in the cytosol_0. L-Serine hydro-lyase (adding homocysteine) (EC 4.2.1.22), encoded by fig|1212547.3.peg.947 or fig|1212547.3.peg.947.
- ATP + 1,2-Diacyl-sn-glycerol ditetradec-7-enoyl ⇌ ADP + 1,2-ditetradec-7-enoyl-sn-glycerol 3-phosphate in the cytosol_0. diacylglycerol kinase (n-C14:1) (EC 2.7.1.107), encoded by fig|1212547.3.peg.886.
- CTP + 1,2-ditetradec-7-enoyl-sn-glycerol 3-phosphate ⇌ PPi + H+ + CDP-1,2-ditetradec-7-enoylglycerol in the cytosol_0. CDP-diacylglycerol synthetase (n-C14:1) (EC 2.7.7.41), encoded by fig|1212547.3.peg.213.
- L-Serine + CDP-1,2-ditetradec-7-enoylglycerol → CMP + 2 H+ + phosphatidylserine ditetradec-7-enoyl in the cytosol_0. Phosphatidylserine syntase (n-C14:1) (EC 2.7.8.8), encoded by fig|1212547.3.peg.2748.
- 2 H+ + phosphatidylserine ditetradec-7-enoyl ⇌ CO2 + phosphatidylethanolamine ditetradec-7-enoyl in the cytosol_0. Phosphatidylserine decarboxylase (n-C14:1) (EC 4.1.1.65), encoded by fig|1212547.3.peg.2892 or fig|1212547.3.peg.2028.
- H2S2O3 + O-Acetyl-L-serine + trdrd → Acetate + H+ + Sulfite + L-Cysteine + trdox in the cytosol_0. O3 acetyl L serine thiosulfate 2 amino 2 carboxyethyltransferase reducing L cysteine forming (EC 2.5.1.47, 2.5.1.49), encoded by fig|1212547.3.peg.2757.
- O-Acetyl-L-serine + 3,4-Dihydroxypyridine ⇌ Acetate + 2 H+ + 3-(3,4-Dihydroxypyridin-1-yl)-L-alanine in the cytosol_0. O3-Acetyl-L-serine acetate-lyase (adding 3,4-dihydroxypyridin-1-yl) (EC 2.5.1.52), encoded by fig|1212547.3.peg.2297.
- 3 H2O + H2S + 3 Oxidizedferredoxin ⇌ 6 H+ + Sulfite + 3 Reducedferredoxin in the cytosol_0. sulphite reductase (EC 1.8.7.1), encoded by fig|1212547.3.peg.1490 or fig|1212547.3.peg.2672.
- CO2 + Acetyl-CoA + H+ + Reducedferredoxin ⇌ CoA + Pyruvate + Oxidizedferredoxin in the cytosol_0. pyruvate ferredoxin oxidoreductase (EC 1.2.7.1), encoded by fig|1212547.3.peg.2260 or fig|1212547.3.peg.745.
- TPP + ALCTT ⇌ Pyruvate + 2-Hydroxyethyl-ThPP in the cytosol_0. 2-Acetolactate pyruvate-lyase (carboxylating) (EC 2.2.1.6), encoded by fig|1212547.3.peg.1409 and (fig|1212547.3.peg.1413 or fig|1212547.3.peg.1410).
- 2-Oxobutyrate + 2-Hydroxyethyl-ThPP ⇌ TPP + 2-Aceto-2-hydroxybutanoate in the cytosol_0. (S)-2-Aceto-2-hydroxybutanoate pyruvate-lyase (carboxylating) (EC 2.2.1.6), encoded by (fig|1212547.3.peg.1410 or fig|1212547.3.peg.1413) and fig|1212547.3.peg.1409.
- NADH + H+ + 2-C-methyl-D-erythritol2-4-cyclodiphosphate → H2O + NAD + 1-Hydroxy-2-methyl-2-butenyl 4-diphosphate in the cytosol_0. 2C methyl D erythritol 2 4 cyclodiphosphate dehydratase, encoded by fig|1212547.3.peg.210.
- CMP-N-acetylneuraminate + GD1a ⇌ CMP + H+ + GT1b in the cytosol_0. rxn03185 (EC 2.4.99.8), encoded by fig|1212547.3.peg.357.
- NAD + (R)-Mandelate ⇌ NADH + H+ + Benzoylformate in the cytosol_0. rxn02687 (EC 1.1.1.379, 1.2.1.-), encoded by fig|1212547.3.peg.785.
- Malonyl-acyl-carrierprotein- + 4-methyl-pentanoyl-ACP → CO2 + ACP + 6-methyl-3-oxo-heptanoyl-ACP in the cytosol_0. 4-methyl-pentanoyl-ACP:malonyl-[acyl-carrier-protein] C-acyltransferase (decarboxylating) (EC 2.3.1.0), encoded by fig|1212547.3.peg.1035 and (fig|1212547.3.peg.1775 or fig|1212547.3.peg.1031).
- NADPH + H+ + 6-methyl-3-oxo-heptanoyl-ACP ⇌ NADP + 6-methyl-3-hydroxy-heptanoyl-ACP in the cytosol_0. 6-methyl-3-oxo-heptanoyl-ACP:NADP+ oxidoreductase (EC 1.1.1.0), encoded by fig|1212547.3.peg.1110 or fig|1212547.3.peg.1034 or fig|1212547.3.peg.635 or fig|1212547.3.peg.532 or fig|1212547.3.peg.1124.
- UDP-glucose + 1,2-Dianteisoheptadecanoyl-sn-glycerol ⇌ UDP + Monoglucosyl-1,2 dianteisoheptadecanoylglycerol in the cytosol_0. anteisoheptadecanoyl-UDP-glucosyltransferase (monoglucosyl), encoded by fig|1212547.3.peg.1357.
- UDP-glucose + Monoglucosyl-1,2 dianteisoheptadecanoylglycerol ⇌ UDP + Diglucosyl-1,2 dianteisoheptadecanoylglycerol in the cytosol_0. anteisoheptadecanoyl-UDP-glucosyltransferase (diglucosyl), encoded by fig|1212547.3.peg.1357.
- Diglucosyl-1,2 dianteisoheptadecanoylglycerol + 24 CDPglycerol → 24 H+ + 24 CMP + Anteisoheptadecanoyllipoteichoic acid (n=24), linked, unsubstituted in the cytosol_0. anteisoheptadecanoyl-lipoteichoic acid synthesis (n=24), linked, unsubstituted (EC 2.7.8.12), encoded by unknown gene.
- 24 UDP-glucose + Anteisoheptadecanoyllipoteichoic acid (n=24), linked, unsubstituted ⇌ 24 UDP + Anteisoheptadecanoyllipoteichoic acid (n=24), linked, glucose substituted in the cytosol_0. anteisoheptadecanoyl-lipoteichoic acid synthesis (n=24), linked, glucose substituted (EC 2.4.1.52), encoded by fig|1212547.3.peg.2472.
- 24 UDP-N-acetylglucosamine + Anteisoheptadecanoyllipoteichoic acid (n=24), linked, unsubstituted → 24 UDP + Anteisoheptadecanoyllipoteichoic acid (n=24), linked, N-acetyl-D-glucosamine in the cytosol_0. anteisoheptadecanoyl-lipoteichoic acid synthesis (n=24), linked, N-acetylglucosamine substituted (EC 2.7.8.-), encoded by unknown gene.
- 24 ATP + 24 D-Alanine + Anteisoheptadecanoyllipoteichoic acid (n=24), linked, unsubstituted → 48 H+ + Anteisoheptadecanoyllipoteichoic acid (n=24), linked, D-alanine substituted + 24 PPi + 24 AMP in the cytosol_0. anteisoheptadecanoyl-lipoteichoic acid synthesis (n=24), unlinked, D-alanine substituted, encoded by unknown gene.
- NADH + 2 H+ + Riboflavin ⇌ NAD + Reduced riboflavin in the cytosol_0. reduced riboflavin NAD oxidoreductase (EC 1.5.1.30, 1.5.1.41), encoded by fig|1212547.3.peg.1518.
- H+ + ALCTT → CO2 + ACTN in the cytosol_0. 2-Acetolactate carboxy-lyase (EC 4.1.1.5), encoded by fig|1212547.3.peg.1006.
- NAD + TTP ⇌ NADP + H+ + dTDP in the cytosol_0. NAD kinase (dTTP) (EC 2.7.1.23), encoded by fig|1212547.3.peg.354.
- H2O + gly-pro-L → Glycine + L-Proline in the cytosol_0. methionyl aminopeptidase, encoded by (fig|1212547.3.peg.47 or fig|1212547.3.peg.2624) or (fig|1212547.3.peg.605 or fig|1212547.3.peg.372) or fig|1212547.3.peg.616 or fig|1212547.3.peg.616.
- O2 + 2 2-Methylbutyryl-CoA → 2 H2O + 2 Tiglyl-CoA in the cytosol_0. (S)-2-methylbutanoyl-CoA:oxygen 2,3-oxidoreductase (EC 1.3.99.2), encoded by fig|1212547.3.peg.1816 or (fig|1212547.3.peg.3034 or fig|1212547.3.peg.1).
- ATP + CoA + fa4 → PPi + AMP + fa4coa in the cytosol_0. FACOAL150(anteiso) (EC 6.2.1.3), encoded by fig|1212547.3.peg.56.
- L-Lactate + Ubiquinone-8 → Pyruvate + Ubiquinol-8 in the cytosol_0. lactate oxidation (EC 1.1.2.3), encoded by fig|1212547.3.peg.554 or fig|1212547.3.peg.54.
- Malonyl-acyl-carrierprotein- + 6-methyl-heptanoyl-ACP → CO2 + ACP + 8-methyl-3-oxo-nonanoyl-ACP in the cytosol_0. 6-methyl-heptanoyl-ACP:malonyl-[acyl-carrier-protein] C-acyltransferase (decarboxylating) (EC 2.3.1.0), encoded by fig|1212547.3.peg.1035 and (fig|1212547.3.peg.1031 or fig|1212547.3.peg.1775).
- NADPH + H+ + 8-methyl-3-oxo-nonanoyl-ACP ⇌ NADP + 8-methyl-3-hydroxy-nonanoyl-ACP in the cytosol_0. 8-methyl-3-oxo-nonanoyl-ACP:NADP+ oxidoreductase (EC 1.1.1.0), encoded by fig|1212547.3.peg.532 or fig|1212547.3.peg.1124 or fig|1212547.3.peg.635 or fig|1212547.3.peg.1034 or fig|1212547.3.peg.1110.
- ATP + 1,2-Diisopentadecanoyl-sn-glycerol ⇌ ADP + 1,2-diisopentadecanoyl-sn-glycerol 3-phosphate in the cytosol_0. isopentadecanoyl-Diacylglycerol kinase (EC 2.7.1.107), encoded by fig|1212547.3.peg.886.
- CTP + 1,2-diisopentadecanoyl-sn-glycerol 3-phosphate ⇌ PPi + H+ + CDP-1,2-diisopentadecanoylglycerol in the cytosol_0. isopentadecanoyl-phosphatidate cytidylyltransferase (EC 2.7.7.41), encoded by fig|1212547.3.peg.213.
- L-Serine + CDP-1,2-diisopentadecanoylglycerol → CMP + 2 H+ + Diisopentadecanoylphosphatidylserine in the cytosol_0. isopentadecanoyl-CDPdiacylglycerol-serine O-phosphatidyltransferase (EC 2.7.8.8), encoded by fig|1212547.3.peg.2748.
- 2 H+ + Diisopentadecanoylphosphatidylserine ⇌ CO2 + Diisopentadecanoylphosphatidylethanolamine in the cytosol_0. isopentadecanoyl-phosphatidylserine decarboxylase (EC 4.1.1.65), encoded by fig|1212547.3.peg.2892 or fig|1212547.3.peg.2028.
- H2O + H+ + Biuret ⇌ CO2 + NH3 + Urea in the cytosol_0. Biuret amidohydrolase (EC 3.5.1.84), encoded by fig|1212547.3.peg.157 or fig|1212547.3.peg.264.
- D-Ribose ⇌ D-Ribulose in the cytosol_0. D ribose aldose ketose isomerase (EC 5.3.1.20), encoded by fig|1212547.3.peg.1200.
- ATP + 1,2-Diacyl-sn-glycerol dioctadec-11-enoyl ⇌ ADP + 1,2-dioctadec-11-enoyl-sn-glycerol 3-phosphate in the cytosol_0. diacylglycerol kinase (n-C18:1) (EC 2.7.1.107), encoded by fig|1212547.3.peg.886.
- CTP + 1,2-dioctadec-11-enoyl-sn-glycerol 3-phosphate ⇌ PPi + H+ + CDP-1,2-dioctadec-11-enoylglycerol in the cytosol_0. CDP-diacylglycerol synthetase (n-C18:1) (EC 2.7.7.41), encoded by fig|1212547.3.peg.213.
- L-Serine + CDP-1,2-dioctadec-11-enoylglycerol → CMP + 2 H+ + phosphatidylserine dioctadec-11-enoyl in the cytosol_0. Phosphatidylserine syntase (n-C18:1) (EC 2.7.8.8), encoded by fig|1212547.3.peg.2748.
- 2 H+ + phosphatidylserine dioctadec-11-enoyl ⇌ CO2 + phosphatidylethanolamine dioctadec-11-enoyl in the cytosol_0. Phosphatidylserine decarboxylase (n-C18:1) (EC 4.1.1.65), encoded by fig|1212547.3.peg.2892 or fig|1212547.3.peg.2028.
- ATP + 1,2-Diacyl-sn-glycerol dihexadecanoyl ⇌ ADP + 1,2-dihexadecanoyl-sn-glycerol 3-phosphate in the cytosol_0. diacylglycerol kinase (n-C16:0) (EC 2.7.1.107), encoded by fig|1212547.3.peg.886.
- CTP + 1,2-dihexadecanoyl-sn-glycerol 3-phosphate ⇌ PPi + H+ + CDP-1,2-dihexadecanoylglycerol in the cytosol_0. CDP-diacylglycerol synthetase (n-C16:0) (EC 2.7.7.41), encoded by fig|1212547.3.peg.213.
- L-Serine + CDP-1,2-dihexadecanoylglycerol → CMP + 2 H+ + phosphatidylserine dihexadecanoyl in the cytosol_0. Phosphatidylserine syntase (n-C16:0) (EC 2.7.8.8), encoded by fig|1212547.3.peg.2748.
- 2 H+ + phosphatidylserine dihexadecanoyl ⇌ CO2 + phosphatidylethanolamine dihexadecanoyl in the cytosol_0. Phosphatidylserine decarboxylase (n-C16:0) (EC 4.1.1.65), encoded by fig|1212547.3.peg.2028 or fig|1212547.3.peg.2892.
- H2O + AIR ⇌ 0.5 O2 + Phosphate + H+ + Glycolaldehyde + Toxopyrimidine in the cytosol_0. 4-amino-5-hydroxymethyl-2-methylpyrimidine synthetase, encoded by fig|1212547.3.peg.445.
- H+ + dATP + GMP ⇌ GDP + dADP in the cytosol_0. guanylate kinase (GMP:dATP), encoded by fig|1212547.3.peg.268.
- NAD + 5beta-Cholestane-3alpha,7alpha,26-triol ⇌ NADH + H+ + 3alpha,7alpha-Dihydroxy-5beta-cholestan-26-al in the cytosol_0. rxn03282 (EC 1.1.1.1), encoded by fig|1212547.3.peg.1013 or fig|1212547.3.peg.625.
- NADH + H+ + (2E)-Octenoyl-CoA → NAD + Octanoyl-CoA in the cytosol_0. acyl-CoA dehydrogenase (octanoyl-CoA), encoded by fig|1212547.3.peg.1816.
- H2O + Brachiose → 2 D-Glucose in the cytosol_0. Isomaltose 6-alpha-D-glucanohydrolase (EC 3.2.1.10), encoded by fig|1212547.3.peg.1298.
- H2O + Maltopentaose ⇌ D-Glucose + Maltotetraose in the cytosol_0. Maltodextrin glucosidase (maltopentaose), encoded by fig|1212547.3.peg.1298.
- H2O + Maltohexaose ⇌ D-Glucose + Maltopentaose in the cytosol_0. Maltodextrin glucosidase (maltohexaose), encoded by fig|1212547.3.peg.1298.
- H2O + Maltotetraose ⇌ D-Glucose + Amylotriose in the cytosol_0. Maltodextrin glucosidase (maltotetraose), encoded by fig|1212547.3.peg.1298.
- D-Glucose ⇌ D-Fructose in the cytosol_0. D glucose aldose ketose isomerase (EC 5.3.1.5), encoded by fig|1212547.3.peg.1556.
- ATP + D-Fructose ⇌ ADP + H+ + D-fructose-6-phosphate in the cytosol_0. ATP:D-fructose 6-phosphotransferase (EC 2.7.1.1, 2.7.1.4), encoded by fig|1212547.3.peg.1245.
- ADP + D-fructose-6-phosphate ⇌ AMP + 2 H+ + D-fructose-1,6-bisphosphate in the cytosol_0. ADP:D-fructose-6-phosphate 1-phosphotransferase (EC 2.7.1.146), encoded by fig|1212547.3.peg.691.
- NAD + D-mannitol-1-phosphate ⇌ NADH + H+ + D-fructose-6-phosphate in the cytosol_0. D-Mannitol-1-phosphate:NAD+ 5-oxidoreductase (EC 1.1.1.17), encoded by fig|1212547.3.peg.2564 or fig|1212547.3.peg.2564.
- D-mannose-6-phosphate ⇌ D-fructose-6-phosphate in the cytosol_0. D mannose 6 phosphate aldose ketose isomerase (EC 5.3.1.8), encoded by fig|1212547.3.peg.2887.
- D-glucose-6-phosphate ⇌ D-fructose-6-phosphate in the cytosol_0. D glucose 6 phosphate aldose ketose isomerase (EC 5.3.1.9), encoded by fig|1212547.3.peg.1556.
- H2O + Maltoheptaose ⇌ D-Glucose + Maltohexaose in the cytosol_0. Maltodextrin glucosidase (maltoheptaose), encoded by fig|1212547.3.peg.1298.
- Maltose + Maltohexaose ⇌ D-Glucose + Maltoheptaose in the cytosol_0. Amylomaltase (maltohexaose) (EC 2.4.1.25), encoded by fig|1212547.3.peg.1258.
- → RNA transcription in the cytosol_0. RNA transcription, encoded by unknown gene and fig|1212547.3.peg.1616 and fig|1212547.3.peg.1999 and unknown gene and fig|1212547.3.peg.895 and unknown gene and fig|1212547.3.peg.238 and unknown genes and fig|1212547.3.peg.1998 and fig|1212547.3.peg.203 and fig|1212547.3.peg.2630.
- UDP-glucose + 1,2-Diisotetradecanoyl-sn-glycerol ⇌ UDP + Monoglucosyl-1,2 diisotetradecanoylglycerol in the cytosol_0. isotetradecanoyl-UDP-glucosyltransferase (monoglucosyl), encoded by fig|1212547.3.peg.1357.
- UDP-glucose + Monoglucosyl-1,2 diisotetradecanoylglycerol ⇌ UDP + Diglucosyl-1,2 diisotetradecanoylglycerol in the cytosol_0. isotetradecanoyl-UDP-glucosyltransferase (diglucosyl), encoded by fig|1212547.3.peg.1357.
- H2O + N-Methylhexanamide ⇌ Methanamine + Hexanoate in the cytosol_0. N-Methylhexanamide amidohydrolase (EC 3.5.1.39), encoded by fig|1212547.3.peg.2762.
- H2O + Ala-Leu → L-Alanine + L-Leucine in the cytosol_0. aminopeptidase (EC 3.4.13.18), encoded by (fig|1212547.3.peg.2624 or fig|1212547.3.peg.47) or (fig|1212547.3.peg.372 or fig|1212547.3.peg.605) or fig|1212547.3.peg.616 or fig|1212547.3.peg.616.
- NAD + Secondary alcohol ⇌ NADH + H+ + Ketone in the cytosol_0. Secondary_alcohol:NAD+ oxidoreductase (EC 1.1.1.1), encoded by fig|1212547.3.peg.625 or fig|1212547.3.peg.1013.
- NADH + H+ + (2E)-Tetradecenoyl-CoA → NAD + Myristoyl-CoA in the cytosol_0. acyl-CoA dehydrogenase (tetradecanoyl-CoA), encoded by fig|1212547.3.peg.1816.
- 24 UDP-glucose + Myristoyllipoteichoic acid (n=24), linked, unsubstituted ⇌ 24 UDP + Myristoyllipoteichoic acid (n=24), linked, glucose substituted in the cytosol_0. myristoyl-lipoteichoic acid synthesis (n=24), linked, glucose substituted (EC 2.4.1.52), encoded by fig|1212547.3.peg.2472.
- ATP + CoA + fa12 → PPi + AMP + fa12coa in the cytosol_0. FACOAL170(anteiso) (EC 6.2.1.3), encoded by fig|1212547.3.peg.56.
- → Protein biosynthesis in the cytosol_0. Protein biosynthesis, encoded by fig|1212547.3.peg.228 and fig|1212547.3.peg.1991 and fig|1212547.3.peg.2034 and fig|1212547.3.peg.1565 and fig|1212547.3.peg.175 and fig|1212547.3.peg.241 and fig|1212547.3.peg.2626 and fig|1212547.3.peg.2613 and fig|1212547.3.peg.3018 and fig|1212547.3.peg.2611 and fig|1212547.3.peg.880 and fig|1212547.3.peg.2602 and fig|1212547.3.peg.2615 and unknown gene and fig|1212547.3.peg.2416 and fig|1212547.3.peg.795 and fig|1212547.3.peg.2608 and fig|1212547.3.peg.2637 and fig|1212547.3.peg.1995 and fig|1212547.3.peg.1615 and fig|1212547.3.peg.2732 and fig|1212547.3.peg.1635 and fig|1212547.3.peg.2604 and fig|1212547.3.peg.263 and fig|1212547.3.peg.2001 and fig|1212547.3.peg.1178 and fig|1212547.3.peg.856 and fig|1212547.3.peg.2616 and fig|1212547.3.peg.2627 and fig|1212547.3.peg.854 and fig|1212547.3.peg.1633 and fig|1212547.3.peg.3015 and fig|1212547.3.peg.3016 and fig|1212547.3.peg.2002 and fig|1212547.3.peg.312 and fig|1212547.3.peg.1101 and fig|1212547.3.peg.2840 and fig|1212547.3.peg.1364 and fig|1212547.3.peg.2614 and fig|1212547.3.peg.1566 and fig|1212547.3.peg.232 and fig|1212547.3.peg.2603 and fig|1212547.3.peg.1567 and fig|1212547.3.peg.1310 and fig|1212547.3.peg.3019 and fig|1212547.3.peg.1997 and fig|1212547.3.peg.2417 and fig|1212547.3.peg.1330 and unknown gene and fig|1212547.3.peg.2631 and fig|1212547.3.peg.867 and unknown gene and fig|1212547.3.peg.1639 and fig|1212547.3.peg.2621 and fig|1212547.3.peg.1109 and fig|1212547.3.peg.2628 and fig|1212547.3.peg.2629 and fig|1212547.3.peg.2610 and fig|1212547.3.peg.816 and fig|1212547.3.peg.1996 and fig|1212547.3.peg.2612 and fig|1212547.3.peg.2609 and fig|1212547.3.peg.2606 and fig|1212547.3.peg.218 and fig|1212547.3.peg.195 and fig|1212547.3.peg.2601 and fig|1212547.3.peg.2618 and fig|1212547.3.peg.2607 and fig|1212547.3.peg.253 and fig|1212547.3.peg.2620 and fig|1212547.3.peg.2619 and (fig|1212547.3.peg.1120 or fig|1212547.3.peg.1055) and (fig|1212547.3.peg.66 or fig|1212547.3.peg.2591) and fig|1212547.3.peg.2617 and fig|1212547.3.peg.2832 and fig|1212547.3.peg.2605 and fig|1212547.3.peg.2636.